AGORA2 Streptococcus pneumoniae GA17545: Aminosugar metabolism
Organism: Streptococcus pneumoniae GA17545
13 reactions and 17 genes.

- N-acetylneuraminate => N-acetyl-D-mannosamine + Pyruvate in the cytosol. N-Acetylneuraminate lyase (EC 4.1.3.3), encoded by CN08_RS09215 or CN08_RS10850.
- N-acetyl-D-mannosamine + ATP => N-acetyl-D-mannosamine 6-phosphate(2-) + ADP + H+ in the cytosol. N-Acetyl-D-Mannosamine Kinase (EC 2.7.1.60), encoded by CN08_RS13270 or CN08_RS10845 or CN08_RS09190.
- N-acetyl-D-mannosamine 6-phosphate(2-) <=> N-acetyl-D-glucosamine 6-phosphate(2-) in the cytosol. N-acetylmannosamine 6-phosphate epimerase (EC 5.1.3.9), encoded by CN08_RS09220 or CN08_RS10890.
- N-acetyl-D-glucosamine 6-phosphate(2-) + H2O => Acetate + D-Glucosamine 6-phosphate in the cytosol. N-Acetylglucosamine-6-Phosphate Deacetylase (EC 3.5.1.25), encoded by CN08_RS12720.
- D-Glucosamine 6-phosphate + H2O => D-Fructose 6-phosphate + Ammonium in the cytosol. Glucosamine-6-Phosphate Deaminase (EC 3.5.99.6), encoded by CN08_RS09580.
- D-Fructose 6-phosphate + L-glutamine => D-Glucosamine 6-phosphate + L-glutamate in the cytosol. Glutamine-Fructose-6-Phosphate Transaminase (EC 2.6.1.16), encoded by 886289.3.245.peg.
- N,N-diacetylchitobiose + H2O <=> 2 N-acetyl-D-glucosamine in the cytosol. Hexosaminidase (EC 3.2.1.52), encoded by CN08_RS03420.
- N-acetylneuraminate + CTP => CMP-N-acetyl-beta-neuraminate(2-) + Diphosphate in the cytosol. CMP Sialic Acid Synthase (EC 2.7.7.43), encoded by CN08_RS09745.
- N-Acetyl-D-glucosamine 1-phosphate + H+ + UTP => Diphosphate + UDP-N-acetyl-alpha-D-glucosamine(2-) in the cytosol. UDP-N-Acetylglucosamine Diphosphorylase (EC 2.7.7.23), encoded by 886289.3.958_5_4.peg.
- UDP-N-acetyl-alpha-D-glucosamine(2-) <=> UDP-N-acetyl-D-mannosamine in the cytosol. UDP-N-acetylglucosamine 2-epimerase (EC 5.1.3.14), no gene assigned.
- UDP-N-acetyl-D-mannosamine + Undecaprenyl diphospho N-acetyl-glucosamine <=> N-Acetyl-beta-D-mannosaminyl-1,4-N-acetyl-D- glucosaminyldiphosphoundecaprenol + H+ + UDP in the cytosol. beta-1,4-N-acetylmannosaminyltransferase (EC 2.4.1.187), no gene assigned.
- UDP-N-acetyl-alpha-D-glucosamine(2-) <=> UDP-N-acetyl-D-galactosamine(2-) in the cytosol. UDP-N-Acetylglucosamine 4-Epimerase (EC 5.1.3.7), encoded by CN08_RS11705 or CN08_RS10495.
- Phosphoenolpyruvate + UDP-N-acetyl-alpha-D-glucosamine(2-) <=> phosphate + UDP-N-acetyl-3-O-(1-carboxyvinyl)-D-glucosamine in the cytosol. UDP-N-acetylglucosamine 1-carboxyvinyltransferase (EC 2.5.1.7), encoded by CN08_RS08145 or CN08_RS12200.

Genes: CN08_RS09215, CN08_RS10850, CN08_RS12720, CN08_RS03420, CN08_RS09220, CN08_RS10890, CN08_RS13270, CN08_RS10845, CN08_RS09190, CN08_RS09745, CN08_RS09580, 886289.3.245.peg, CN08_RS11705, CN08_RS10495, CN08_RS08145, CN08_RS12200, 886289.3.958_5_4.peg